A KEGG organism pathway
Organism: Actinobacillus genomosp. 2 (Prokaryotes > Bacteria > other Gammaproteobacteria > Actinobacillus)
Projected from a reference pathway through KEGG orthologs, so not all of it need apply to this organism.

Genes
- secD (NYR60_01555): protein translocase subunit SecD [K03072]
- secF (NYR60_01560): protein translocase subunit SecF [K03074]
- secE (NYR60_07235): preprotein translocase subunit SecE [K03073]
- secY (NYR60_06840): preprotein translocase subunit SecY [K03076]
- yajC (NYR60_01550): preprotein translocase subunit YajC [K03210]
- yidC (NYR60_08595): membrane protein insertase YidC [K03217]
- secA (NYR60_03875): preprotein translocase subunit SecA [K03070; EC 7.4.2.8]
- ftsY (NYR60_00095): signal recognition particle-docking protein FtsY [K03110]
- secB (NYR60_08795): protein-export chaperone SecB [K03071]
- ffh (NYR60_08035): signal recognition particle protein [K03106; EC 3.6.5.4]
- tatA (NYR60_05830): Sec-independent protein translocase subunit TatA [K03116]
- tatB (NYR60_05825): Sec-independent protein translocase protein TatB [K03117]
- tatC (NYR60_05820): twin-arginine translocase subunit TatC [K03118]

The pathway described above: Bacterial secretion system - Actinobacillus genomosp. 2
KEGG pathway agk03070
Class: Environmental Information Processing > Membrane transport
